GCF_001421965 (apachecolab/GEM-Generation-Pipeline): 4 hydroxyphenylacetate catabolism
Organism: an organism or community that the file does not name
5 reactions and 1 gene.
The model file names no subsystems; reactions are grouped by the subsystem or pathway that their identifiers have in BiGG, VMH, KEGG or MetaCyc, so a group may be only a fragment of its pathway.

reaction | equation | compartment | EC | gene rule | PMID
4 hydroxyphenylacetate 3 monooxygenase nadh | 4-Hydroxyphenylacetate + H+ + NADH + O2 => 3-4-Dihydroxyphenylacetate + H2O + NAD+ | cytosol | 1.14.14.9 | - | -
3 4 dihydroxyphenylacetate 2 3 dioxygenase | 3-4-Dihydroxyphenylacetate + O2 => 2-Hydroxy-5-carboxymethylmuconate-Semialdehyde + H+ | cytosol | 1.13.11.15 | - | -
4 carboxy 2 hydroxymuconate 6 semialdehyde dehydrogenase | 2-Hydroxy-5-carboxymethylmuconate-Semialdehyde + H2O + NAD+ => 5-Carboxymethyl-2-hydroxymuconate + 2 H+ + NADH | cytosol | 1.1.1.312, 1.2.1.60 | - | -
5 carboxymethyl 2 hydroxymuconate delta isomerase | 5-Carboxymethyl-2-hydroxymuconate => 5-Carboxy-2-oxohept-3-enedioate | cytosol | 5.3.3.10 | - | -
5 carboxy 2 oxohept 3 enedioate decarboxylation | 5-Carboxy-2-oxohept-3-enedioate + H+ => 2-Hydroxyhepta-2-4-dienedioate + CO2 | cytosol | - | WP_056003935.1 | -